One subsystem of 699036.5 (emmamglass/PATHGENN), a genome-scale metabolic model of Clostridioides difficile CF5: 16 reactions and 25 genes.
The model file names no subsystems; reactions are grouped by the subsystem or pathway that their identifiers have in BiGG, VMH, KEGG or MetaCyc, so a group may be only a fragment of its pathway.
The model names genes by KEGG entries, such as abat:CFX1CAM_1193. These are probably homologs, not this organism's own genes.

- 2-Polyprenyl-6-methoxy-1,4-benzoquinone + S-Adenosyl-L-methionine ⇌ 2-Polyprenyl-3-methyl-6-methoxy-1,4-benzoquinone + S-Adenosyl-homocysteine + H+ in the cytosol. R08774 (EC 2.1.1.201), encoded by abat:CFX1CAM_1193 or ppac:PAP_00210.
- 2dmmq7 + S-Adenosyl-L-methionine ⇌ S-Adenosyl-homocysteine + H+ + mql7 in the cytosol. S-Adenosyl-L-Methione:Demethylmenaquinone Methyltransferase (EC 2.1.1.163), encoded by abat:CFX1CAM_1193 or ppac:PAP_00210.
- Demethylmenaquinol + S-Adenosyl-L-methionine ⇌ S-Adenosyl-homocysteine + H+ + Menaquinol in the cytosol. S-adenosyl-L-methione:demethylmenaquinol methyltransferase (EC 2.1.1.163), encoded by abat:CFX1CAM_1193 or ppac:PAP_00210.
- 2-Octaprenyl-3-methyl-5-hydroxy-6-methoxy-1,4-benzoquinone + S-Adenosyl-L-methionine ⇌ Ubiquinone-8 + S-Adenosyl-homocysteine + 3 H+ in the cytosol. R05614 (EC 2.1.1.64), encoded by aft:BBF96_13790 or bhan:CGC63_11090 or abao:BEQ56_10890 or dmz:X794_02625.
- 2-Octaprenyl-6-hydroxyphenol + S-Adenosyl-L-methionine ⇌ 2-Octaprenyl-6-methoxyphenol + S-Adenosyl-homocysteine + H+ in the cytosol. S-Adenosyl-L-Methionine:3-(All-Trans-Octaprenyl)Benzene-1,2-Diol 2-O-Methyltransferase (EC 2.1.1.222), encoded by aft:BBF96_13790 or bhan:CGC63_11090 or abao:BEQ56_10890 or dmz:X794_02625.
- 3-Polyprenylcatechol + S-Adenosyl-L-methionine ⇌ 2-Polyprenyl-6-methoxyphenol + S-Adenosyl-homocysteine + H+ in the cytosol. S-Adenosyl-L-Methionine:3-Polyprenylcatechol 1-O-Methyltransferase; (EC 2.1.1.-, 2.1.1.222), encoded by aft:BBF96_13790 or bhan:CGC63_11090 or abao:BEQ56_10890 or dmz:X794_02625.
- 2-Polyprenyl-3-methyl-5-hydroxy-6-methoxy-1,4-benzoquinone + S-Adenosyl-L-methionine ⇌ S-Adenosyl-homocysteine + Q in the cytosol. R08781 (EC 2.1.1.114, 2.1.1.64), encoded by aft:BBF96_13790 or bhan:CGC63_11090 or abao:BEQ56_10890 or dmz:X794_02625.
- NADH + H+ + mql7 ⇌ NAD + Menaquinol in the cytosol. Nadh:Menaquinone Oxidoreductase (EC 1.6.5.2), encoded by cdc:CD196_1330 or dwd:DSCW_49790 or dat:HRM2_16600 or dto:TOL2_C35980 or cdf:CD630_08100 or bbp:BBPR_1114 or mhi:Mhar_2273.
- 2-Octaprenyl-6-methoxy-1,4-benzoquinone + S-Adenosyl-L-methionine → 2-Octaprenyl-3-methyl-6-methoxy-1,4-benzoquinone + S-Adenosyl-homocysteine + H+ in the cytosol. rxn03397_c (EC 2.1.1.201), encoded by abat:CFX1CAM_1193 or ppac:PAP_00210.
- Demethylphylloquinone + S-Adenosyl-L-methionine → Vitamin K1 + S-Adenosyl-homocysteine + H+ in the cytosol. rxn04674 (EC 2.1.1.163), encoded by abat:CFX1CAM_1193 or ppac:PAP_00210.
- L-Tyrosine + 2-Oxoglutarate ⇌ p-hydroxyphenylpyruvate + L-Glutamate in the cytosol. Tyrosine Transaminase (EC 2.6.1.1, 2.6.1.5, 2.6.1.57), encoded by cdf:CD630_22000 or cdf:CD630_01070 or cdf:CD630_13390 or mdv:C5Q96_00430 or tep:TepRe1_2041 or pdc:CDIF630_03092 or cdf:CD630_15490 or cdf:CD630_23820.
- O2 + p-hydroxyphenylpyruvate → Homogentisate + CO2 in the cytosol. 4-Hydroxyphenylpyruvate-Dioxygenase-Rxn.E (EC 1.13.11.27), encoded by eta:ETA_15010.
- 2-Polyprenylphenol + CO2 ⇌ 4-Hydroxy-3-polyprenylbenzoate + H+ in the cytosol. 4-hydroxy-3-polyprenylbenzoate carboxy-lyase (EC 4.1.1.-), encoded by din:Selin_2041.
- delta-Tocopherol + S-Adenosyl-L-methionine → beta-Tocopherol + S-Adenosyl-homocysteine + H+ in the cytosol. RXN-2562 (EC 2.1.1.95), encoded by plp:Ple7327_2620 or syp:SYNPCC7002_A1791.
- gamma-Tocopherol + S-Adenosyl-L-methionine → Vitamin E + S-Adenosyl-homocysteine + H+ in the cytosol. S-adenosyl-L-methionine:gamma-tocopherol 5-O-methyltransferase (EC 2.1.1.95), encoded by plp:Ple7327_2620 or syp:SYNPCC7002_A1791.
- Pyruvate + 4-Hydroxybenzoate → Chorismate in the cytosol. chorismate pyruvate-lyase (4-hydroxybenzoate-forming) (EC 4.1.3.40), no gene assigned.

Subsystem: Ubiquinone and other terpenoid-quinone biosynthesis